iPfu, Genome-scale metabolic model of Pyrococcus furiosus Strain DSM 3638 (zhanglab/GEM-iPfu): "Lipid metabolism"
Organism: an organism or community that the file does not name
22 reactions and 17 genes.

1. UTP:N-acetyl-alpha-D-glucosamine-1-phosphate uridylyltransferase (R00416), EC 2.7.7.23
   UTP + N-Acetyl-D-glucosamine 1-phosphate <-> Diphosphate + UDP-N-acetyl-D-glucosamine  (cytosol)
   Genes: PF0235

2. Mevalonate kinase (MVK) (R02245), EC 2.7.1.36
   ATP + (R)-Mevalonate (MEV) <-> ADP + (R)-5-Phosphomevalonate (5pMEV)  (cytosol)
   Genes: PF1637
   Evidence: PMID 23192048, 25505460

3. Phosphomevalonate decarboxylase (pmvd)
   (R)-5-Phosphomevalonate (5pMEV) <-> H2O + CO2 + Isopentyl phosphate (IP)  (cytosol)
   Genes: PF1638

4. Isopentenyl phosphate kinase (IPK) (R10093), EC 2.7.4.26
   ATP + Isopentyl phosphate (IP) <-> ADP + Isopentenyl diphosphate (IPP)  (cytosol)
   Genes: PF1636
   Evidence: PMID 16621811

5. Dimethylallyl-diphosphate:isopentenyl-diphosphate dimethylallyltranstransferase (IdsA) (R01658), EC 2.5.1.1
   Isopentenyl diphosphate (IPP) + Dimethylallyl diphosphate <-> Diphosphate + Geranyl diphosphate  (cytosol)
   Genes: PF1102
   Evidence: PMID 15541397

6. Geranyl-diphosphate:isopentenyl-diphosphate geranyltrans-transferase (IdsA) (R02003), EC 2.5.1.10
   Isopentenyl diphosphate (IPP) + Geranyl diphosphate <-> Diphosphate + Farnesyl diphosphate  (cytosol)
   Genes: PF1102
   Evidence: PMID 15541397

7. trans,trans-Farnesyl-diphosphate:isopentenyl-diphosphate farnesyltranstransferase (R02061), EC 2.5.1.29
   Isopentenyl diphosphate (IPP) + Farnesyl diphosphate <-> Diphosphate + Geranylgeranyl diphosphate  (cytosol)
   Genes: PF1102
   Evidence: PMID 15541397

8. Geranylgeranylglyceryl phosphate synthase (GGGP synthase) (R04158), EC 2.5.1.41
   Geranylgeranyl diphosphate + Glycerol 1-phosphate (Glyc1P) <-> Diphosphate + (S)-3-O-geranylgeranylglyceryl phosphate  (cytosol)
   Genes: PF1039
   Evidence: PMID 25219966

9. Digeranylgeranylglyceryl phosphate synthase (DGGGP synthase) (R04520), EC 2.5.1.42
   Geranylgeranyl diphosphate + (S)-3-O-geranylgeranylglyceryl phosphate <-> Diphosphate + digeranylgeranylglyceryl phosphate (DGGGP)  (cytosol)
   Genes: PF1963
   Evidence: PMID 25219966

10. CDP-Archaeol synthase (CarS) (R08966), EC 2.7.7.67
   CTP + digeranylgeranylglyceryl phosphate (DGGGP) <-> Diphosphate + CDP-2,3-digeranylgeranyl-sn-glycerol  (cytosol)
   Genes: PF0398
   Evidence: PMID 25219966

11. CDP-alcohol phosphatidyltransferase (glycerol 1-phosphate) (cdgggpp3)
   Glycerol 1-phosphate (Glyc1P) + CDP-2,3-digeranylgeranyl-sn-glycerol <-> CMP + 2,3-di-O-geranyl-sn-glycerol-1-phospho-3’-sn-glycerol phosphate  (cytosol)
   Genes: PF0462
   Evidence: PMID 25219966

12. CDP-digeranyl-sn-glycero-myo-inositol 3-phosphatidyltransferase (cdggipt)
   myo-Inositol + CDP-2,3-digeranylgeranyl-sn-glycerol <-> CMP + 2,3-di-O-geranyl-sn-glycero-1-phospho-myo-inositol  (cytosol)
   Genes: PF0462
   Evidence: PMID 25219966

13. Archaetidylinositol hydrogenase, archaeal ferredoxin specific geranylgeranyl reductase (GGR) (atih)
   16 Proton (H+) + 16 Reduced ferredoxin (2[4Fe-4S]) (Fdred) + 2,3-di-O-geranyl-sn-glycero-1-phospho-myo-inositol -> 16 Oxidized ferredoxin (2[4Fe-4S]) (Fdox) + 2,3-O-phytanyl-sn-glycero-1-phospho-myo-inositol  (cytosol)
   Genes: PF0096 and PF0097
   Evidence: PMID 24212941, 17288560, 24214941
   Note: "The literature (pmid:24212941) showed that in archaea ferredoxin is the specific electron donor for this reductase."

14. Glycerol dialkyl glycerol tetraether synthase, FAD-dependent, archaeal ferredoxin specific geranylgeranyl phosphate reductase (GGR) (gdgts3)
   H2O + 28 Proton (H+) + 28 Reduced ferredoxin (2[4Fe-4S]) (Fdred) + 2 digeranylgeranylglyceryl phosphate (DGGGP) -> Diphosphate + 28 Oxidized ferredoxin (2[4Fe-4S]) (Fdox) + Glycerol-dialklyl-glycerol-tetraethers  (cytosol)
   Genes: PF0096 and PF0097
   Evidence: PMID 24212941, 21515280, 27357675, 24214941
   Note: "The literature (pmid:24212941) showed that in archaea ferredoxin is the specific electron donor for this reductase."

15. Type II isopentenyl diphosphate isomerase (IDI) (ipddi3y)
   NADPH + Proton (H+) + Isopentenyl diphosphate (IPP) + coenzyme ferredoxin 420-2 (oxidized) -> NADP + Dimethylallyl diphosphate + coenzyme ferredoxin 420-2 (reduced)  (cytosol)
   Genes: PF0856
   Evidence: PMID 15336549, 28295726, 17428035

16. dTDPglucose 4,6-hydro-lyase (R06513), EC 4.2.1.46
   dTDPglucose <-> H2O + dTDP-4-dehydro-6-deoxy-D-glucose  (cytosol)
   Genes: PF1788

17. Acetoacetyl-CoA thiolases (Thiolases) (R00238), EC 2.3.1.9
   2 Acetyl-CoA (AcCoA) <-> Coenzyme A (CoA) + Acetoacetyl-CoA  (cytosol)
   Genes: PF0973
   Evidence: PMID 30673855

18. 3-hydroxy-3-methylglutaryl (HMG)-CoA synthase (HMGCS) (R01978), EC 2.3.3.10
   Coenzyme A (CoA) + Hydroxymethylglutaryl-CoA (HmgCoA) <-> H2O + Acetyl-CoA (AcCoA) + Acetoacetyl-CoA  (cytosol)
   Genes: PF0972
   Evidence: PMID 25505460

19. 3-hydroxy-3-methylglutaryl-coenzyme a reductase (Class I) (HMGCR) (R02082), EC 1.1.1.34
   2 NADP + Coenzyme A (CoA) + (R)-Mevalonate (MEV) <-> 2 NADPH + 2 Proton (H+) + Hydroxymethylglutaryl-CoA (HmgCoA)  (cytosol)
   Genes: PF1848
   Evidence: PMID 15535874

20. sn-glycerol-1-phosphate:NAD 2-oxidoreductase (R05679), EC 1.1.1.261
   NADH + Proton (H+) + Dihydroxyacetone phosphate (DHAP) -> NAD + Glycerol 1-phosphate (Glyc1P)  (cytosol)
   Genes: PF1382

21. sn-glycerol-1-phosphate:NADP 2-oxidoreductase (R05680), EC 1.1.1.261
   NADPH + Proton (H+) + Dihydroxyacetone phosphate (DHAP) -> NADP + Glycerol 1-phosphate (Glyc1P)  (cytosol)
   Genes: PF1382
   Evidence: PMID 17347520

22. Archaetidylglycerol hydrogenase, archaeal ferredoxin specific geranylgeranyl reductase (GGR) (atgh)
   16 Proton (H+) + 16 Reduced ferredoxin (2[4Fe-4S]) (Fdred) + 2,3-di-O-geranyl-sn-glycerol-1-phospho-3’-sn-glycerol -> 16 Oxidized ferredoxin (2[4Fe-4S]) (Fdox) + 2,3-di-O-phytanyl-sn-glycerol-1-phospho-3’-sn-glycerol  (cytosol)
   Genes: PF0096 and PF0097
   Evidence: PMID 24212941, 17288560
   Note: "The literature (pmid:24212941) showed that in archaea ferredoxin is the specific electron donor for this reductase."